Mada85 (Talon-Jost/SynCom): TRPSYN-PWY2
Organism: an organism or community that the file does not name
8 reactions and 8 genes.

1. chorismate pyruvate-lyase (amino-accepting; anthranilate-forming) (rxn00726_c0), EC 4.1.3.27
   NH3 + Chorismate -> H2O + H+ + Pyruvate + Anthranilate  (cytosol)
   Genes: gnl_DSMZ_unitig_0_quiver_consensus_1813504_1812131 and gnl_DSMZ_unitig_0_quiver_consensus_24224_24841
   KEGG R00985; MetaNetX MNXR95844

2. N-(5-Phospho-D-ribosyl)anthranilate:pyrophosphate phosphoribosyl-transferase (rxn00791_c0), EC 2.4.2.18
   PRPP + Anthranilate -> PPi + H+ + N-5-phosphoribosyl-anthranilate  (cytosol)
   Genes: gnl_DSMZ_unitig_0_quiver_consensus_1380428_1381453
   KEGG R01073; MetaNetX MNXR95842

3. N-(5-Phospho-beta-D-ribosyl)anthranilate ketol-isomerase (rxn02508_c0), EC 5.3.1.24
   N-5-phosphoribosyl-anthranilate <-> 1-(2-carboxyphenylamino)-1-deoxyribulose 5-phosphate  (cytosol)
   Genes: gnl_DSMZ_unitig_0_quiver_consensus_1910186_1909455
   KEGG R03509; MetaNetX MNXR103156

4. 1-(2-Carboxyphenylamino)-1-deoxy-D-ribulose-5-phosphate carboxy-lyase(cyclizing) (rxn02507_c0), EC 4.1.1.48
   H+ + 1-(2-carboxyphenylamino)-1-deoxyribulose 5-phosphate -> H2O + CO2 + Indoleglycerol phosphate  (cytosol)
   Genes: gnl_DSMZ_unitig_0_quiver_consensus_1811450_1810677
   KEGG R03508; MetaNetX MNXR100814

5. (1S,2R)-1-C-(indol-3-yl)glycerol 3-phosphate D-glyceraldehyde-3-phosphate-lyase (rxn01682_c0), EC 4.2.1.20
   Indoleglycerol phosphate <-> indol + Glyceraldehyde3-phosphate  (cytosol)
   Genes: gnl_DSMZ_unitig_0_quiver_consensus_1809436_1808711 and gnl_DSMZ_unitig_0_quiver_consensus_1810620_1809463
   KEGG R02340; MetaNetX MNXR99889

6. L-serine hydro-lyase (adding indole; L-tryptophan-forming) (rxn00474_c0), EC 4.2.1.20
   L-Serine + indol -> H2O + L-Tryptophan  (cytosol)
   Genes: gnl_DSMZ_unitig_0_quiver_consensus_1809436_1808711 and gnl_DSMZ_unitig_0_quiver_consensus_1810620_1809445
   KEGG R00674; MetaNetX MNXR104946

7. L-serine hydro-lyase [adding 1-C-(indol-3-yl)glycerol 3-phosphate; L-tryptophan and glyceraldehyde-3-phosphate-forming] (rxn01964_c0), EC 4.2.1.20
   L-Serine + Indoleglycerol phosphate -> H2O + L-Tryptophan + Glyceraldehyde3-phosphate  (cytosol)
   Genes: gnl_DSMZ_unitig_0_quiver_consensus_1809436_1808711 and gnl_DSMZ_unitig_0_quiver_consensus_1810620_1809463
   KEGG R02722; MetaNetX MNXR104343

8. Chorismate pyruvate-lyase (amino-accepting) (rxn00727_c0), EC 4.1.3.27
   L-Glutamine + Chorismate -> H+ + Pyruvate + L-Glutamate + Anthranilate  (cytosol)
   Genes: gnl_DSMZ_unitig_0_quiver_consensus_1813504_1812131 and gnl_DSMZ_unitig_0_quiver_consensus_24224_24841
   KEGG R00986; MetaNetX MNXR95843